Cardiolipin Biosynthesis CL(14:0/14:1(11Z)/18:1(9Z)/22:0) (SMP0007572, PW008430)

Organism: Saccharomyces cerevisiae
Category: Metabolite Pathway / Metabolic

Summary
The biosynthesis of cardiolipin (CL) begins in the endoplasmic reticulum. Glycerone phosphate interacts with an NADPH resulting in the release of NADP and glycerol 3-phosphate. Glycerol 3-phosphate reacts with glycerol-3-phosphate O-acyltransferase resulting in the release of 1-acyl-sn-glycerol 3-phosphate (lysophosphatidic acid or LysoPA). The resulting compound reacts with an acyl-CoA via lysophosphatidate acyltransferase, resulting in the release of a phosphatidic acid (PA or 1,2-diacyl-sn-glycerol 3-phosphate). Phosphatidic acid is transported to the mitochondrial outer membrane. Once in, it gets transported into the mitochondrial inner membrane. The phosphatidic acid reacts with cytidine triphosphate through a phosphatidate cytidyltransferase resulting in the release of a CDP-diacylglycerol (CDP-DG). The resulting compound reacts with a glycerol 3-phosphate through a CDP-diacylglycerol-glycerol-3-phosphate 3-phosphatidyltransferase resulting in the release of cytidine monophosphate and phosphatidylglycerophosphate (PGP). PGP reacts with phosphatidylglycerophosphatase GEP4 resulting in the release of phosphatidylglycerol (PG). PG reacts with a CDP-DG through a cardiolipin synthase resulting in the release of CL and cytidine monophosphate. Cardiolipin remodelling begins with the removal of an acyl chain to form 1-monolysocardiolipin (1-MLCL) via the lipase Cld1p. This is followed by the enzyme Taz1p transferring an acyl chain from a phospholipid (e.g. phosphatidylcholine) to reform cardiolipin.

Steps
1. Hydrogen Ion + Glycerone phosphate + NADPH => NADP + Glycerol 3-phosphate
2. (2E)-Hexadecenoyl-CoA + Glycerol 3-phosphate => Coenzyme A + 1-palmitoylglycerol 3-phosphate; catalyst: Glycerol-3-phosphate O-acyltransferase (GPT2, SCT1)
3. Palmityl-CoA + 1-palmitoylglycerol 3-phosphate => Coenzyme A + PA(14:0/14:1(11Z)); catalyst: oleoyl-CoA: lysophosphatidate acyltransferase (LOA1, ALE1, TGL4, SLC1, TGL5)
4. Transport: PA(14:0/14:1(11Z)) [Mitochondrial Outer Membrane] => PA(14:0/14:1(11Z)) [Inner Membrane]; transporter: Ups1/Mdm35p heterodimer (UPS1, MDM35)
5. Transport: PA(14:0/14:1(11Z)) [Endoplasmic Reticulum] => PA(14:0/14:1(11Z)) [Mitochondrial Outer Membrane]; transporter: ERMES COMPLEX (MMM1, MDM12, MDM10, MDM34)
6. PA(14:0/14:1(11Z)) + Cytidine triphosphate + Hydrogen Ion => CDP-DG(14:0/14:1(11Z)) + Pyrophosphate; catalyst: Phosphatidate cytidylyltransferase (CDS1, TAM41); EC 2.7.7.41
7. CDP-DG(14:0/14:1(11Z)) + Glycerol 3-phosphate => Cytidine monophosphate + PGP(16:0/16:0) + Hydrogen Ion; catalyst: CDP-diacylglycerol--glycerol-3-phosphate 3-phosphatidyltransferase (PGS1); EC 2.7.8.5
8. Water + PGP(16:0/16:0) => PG(16:0/16:0) + Phosphate; catalyst: Phosphatidylglycerophosphatase GEP4, mitochondrial (GEP4); EC 3.1.3.27
9. PG(16:0/16:0) + CDP-DG(18:1(9Z)/22:0) => Cytidine monophosphate + Hydrogen Ion + CL(14:0/14:1(11Z)/18:1(9Z)/22:0); catalyst: Cardiolipin synthase (CMP-forming) (CRD1); EC 2.7.8.41
10. CL(14:0/14:1(11Z)/18:1(9Z)/22:0) => CL(14:0/14:1(11Z)/18:1(9Z)/22:0) (the change is not specified)
11. CL(14:0/14:1(11Z)/18:1(9Z)/22:0) => 1-MLCL(0:0/16:0/16:0/16:0); catalyst: lipase Cldp1 (CENPK1137D_3078)
12. 1-MLCL(0:0/16:0/16:0/16:0) => 2-MLCL(16:0/16:0/16:0/0:0)
13. 2-MLCL(16:0/16:0/16:0/0:0) => 2-MLCL(16:0/16:0/16:0/0:0) (the change is not specified)
14. 2-MLCL(16:0/16:0/16:0/0:0) => CL(14:0/14:1(11Z)/18:1(9Z)/22:0); catalyst: transacylase Taz1p (CENPK1137D_1833)

Proteins
Glycerol-3-phosphate O-acyltransferase 2 (GPT2, P36148); Glycerol-3-phosphate O-acyltransferase 1 (SCT1, P32784); acyl-CoA:lyso-phospholipid acyltransferase (ALE1, Q08548); Probable 1-acyl-sn-glycerol-3-phosphate acyltransferase (SLC1, P33333); Lipase 4 (TGL4, P36165); Lysophosphatidic acid:oleoyl-CoA acyltransferase 1 (LOA1, Q06508); Lipase 5 (TGL5, Q12043); CDP-diacylglycerol--glycerol-3-phosphate 3-phosphatidyltransferase (PGS1, P25578); Phosphatidate cytidylyltransferase, mitochondrial (TAM41, P53230); Phosphatidylglycerophosphatase GEP4, mitochondrial (GEP4, P38812); Protein UPS1, mitochondrial (UPS1, Q05776); Mitochondrial distribution and morphology protein 34 (MDM34, P53083); Phosphatidate cytidylyltransferase (CDS1, P38221); Mitochondrial distribution and morphology protein 35 (MDM35, O60200); Maintenance of mitochondrial morphology protein 1 (MMM1, P41800); Mitochondrial distribution and morphology protein 10 (MDM10, P18409); Mitochondrial distribution and morphology protein 12 (MDM12, Q92328); Cardiolipin synthase (CMP-forming) (CRD1, Q07560); lipase Cldp1 (CENPK1137D_3078, N1P9W4); transacylase Taz1p (CENPK1137D_1833, N1NWI7)

Metabolites
(2E)-Hexadecenoyl-CoA; 1-MLCL(0:0/16:0/16:0/16:0); 1-palmitoylglycerol 3-phosphate; 2-MLCL(16:0/16:0/16:0/0:0); CDP-DG(14:0/14:1(11Z)); CDP-DG(18:1(9Z)/22:0); CL(14:0/14:1(11Z)/18:1(9Z)/22:0); Coenzyme A; Cytidine monophosphate; Cytidine triphosphate; Glycerol 3-phosphate; Glycerone phosphate; Hydrogen Ion; NADP; NADPH; PA(14:0/14:1(11Z)); PG(16:0/16:0); PGP(16:0/16:0); Palmityl-CoA; Phosphate; Pyrophosphate; Water

References
PMID 8196651, PMID 7961476, PMID 15210723, PMID 7476212, PMID 8789261, PMID 9169874, PMID 11544256, PMID 8196765, PMID 24374639, PMID 7608137, PMID 1332308, PMID 8972579, PMID 8203164